One subsystem of Coxiella_burnetii_RSA_493_SEED_model (dengxiao01/model_contorl), a genome-scale metabolic model of Coxiella burnetii RSA 493: 6 reactions and 7 genes.
The model file names no subsystems; reactions are grouped by the subsystem or pathway that their identifiers have in BiGG, VMH, KEGG or MetaCyc, so a group may be only a fragment of its pathway.

1. mnxr146329c3, EC 1.17.4.1
   CDP + Thioredoxin => dCDP + trdox + H2O  (cytoplasm)
   Genes: peg.1480 and peg.1481

2. mnxr146530c3, EC 1.6.4.5, 1.8.1.9
   NADP(+) + Thioredoxin <=> trdox + NADPH  (cytoplasm)
   Genes: peg.1132 or peg.689

3. mnxr146335c3, EC 1.17.4.1
   UDP + Thioredoxin => dUDP + trdox + H2O  (cytoplasm)
   Genes: peg.1480 and peg.1481

4. mnxr190283c3, EC 3.5.4.13
   CTP + H(+) + H2O => UTP + NH4(+)  (cytoplasm)
   Genes: peg.1613

5. mnxr189682c3, EC 2.7.1.48
   CMP + IDP + H(+) <=> ITP + cytidine  (cytoplasm)
   Genes: peg.503

6. mnxr189906c3, EC 2.7.1.48
   uridine + ITP <=> IDP + UMP + H(+)  (cytoplasm)
   Genes: peg.834

Genes: peg.1480, peg.1481, peg.1132, peg.689, peg.503, peg.834, peg.1613

Subsystem: Pyrimidine metabolism